Gut microbiome atlas model msp_0821: Fructose and mannose metabolism
Organism: [Firmicutes] bacterium CAG:313 (metagenomic species pangenome msp_0821)
8 reactions.
The model file names no subsystems; reactions are grouped by the subsystem or pathway that their identifiers have in BiGG, VMH, KEGG or MetaCyc, so a group may be only a fragment of its pathway.

- GTP + D-Mannose1-phosphate ⇌ PPi + GDP-mannose in the cytosol. GTP:alpha-D-mannose-1-phosphate guanylyltransferase (EC 2.7.7.13), no gene assigned.
- L-Rhamnulose 1-phosphate ⇌ Glycerone-phosphate + L-Lactaldehyde in the cytosol. L-Rhamnulose-1-phosphate lactaldehyde-lyase (EC 4.1.2.19), no gene assigned.
- NAD + Sorbitol 6-phosphate ⇌ NADH + H+ + D-fructose-6-phosphate in the cytosol. D-sorbitol-6-phosphate:NAD 2-oxidoreductase (EC 1.1.1.140), no gene assigned.
- NADPH + H+ + GDP-4-dehydro-D-rhamnose → NADP + GDP-L-fucose in the cytosol. GDP-L-fucose:NADP+ 4-oxidoreductase (3,5-epimerizing) (EC 1.1.1.271), no gene assigned.
- H+ + D-Mannose + Protein N-pros-phosphohistidine → D-mannose-6-phosphate + Protein histidine in the cytosol. Protein-N(pai)-phosphohistidine:sugar N(pai)-phosphotransferase (EC 2.7.1.69), no gene assigned.
- H+ + D-Fructose + Protein N-pros-phosphohistidine → D-fructose-1-phosphate + Protein histidine in the cytosol. Protein-N(pai)-phosphohistidine:sugar N(pai)-phosphotransferase (EC 2.7.1.69), no gene assigned.
- D-fructose-1-phosphate → Glycerone-phosphate + D-Glyceraldehyde in the cytosol. D-Fructose 1-phosphate D-glyceraldehyde-3-phosphate-lyase (EC 4.1.2.13), no gene assigned.
- H+ + L-Sorbose + Protein N-pros-phosphohistidine → L-Sorbose 1P + Protein histidine in the cytosol. Protein-N(pai)-phosphohistidine:sugar N(pai)-phosphotransferase (EC 2.7.1.69), no gene assigned.